De Novo Triacylglycerol Biosynthesis TG(24:1(15Z)/20:4(5Z,8Z,11Z,14Z)/20:5(5Z,8Z,11Z,14Z,17Z)) (SMP0024008, PW024883)

Organism: Homo sapiens
Category: Metabolic

Description:
A triglyceride (TG, triacylglycerol, TAG, or triacylglyceride) is an ester derived from glycerol and three fatty acids. Triglycerides are the main constituents of body fat in humans and other animals, as well as vegetable fat. They are also present in the blood to enable the bidirectional transference of adipose fat and blood glucose from the liver, and are a major component of human skin oils. (Wikipedia) De novo biosynthesis of triglycerides is also known as the phosphatidic acid pathway, and it is mainly associated with the liver and adipose tissue. All membrane-localized enzymes are coloured dark green in the image. First, dihydroxyacetone phosphate (or glycerone phosphate) from glycolysis is used by the cytosolic enzyme glycerol-3-phosphate dehydrogenase [NAD(+)] to synthesize sn-glycerol 3-phosphate. Second, the mitochondrial outer membrane enzyme glycerol-3-phosphate acyltransferase esterifies an acyl-group to the sn-1 position of sn-glycerol 3-phosphate to form 1-acyl-sn-glycerol 3-phosphate (lysophosphatidic acid or LPA). The next three steps are localized to the endoplasmic reticulum membrane. The enzyme 1-acyl-sn-glycerol-3-phosphate acyltransferase converts LPA into phosphatidic acid (1,2-diacyl-sn-glycerol 3-phosphate) by esterifying an acyl-group to the sn-2 position of the glycerol backbone. Next, magnesium-dependent phosphatidate phosphatase catalyzes the conversion of phosphatidic acid into diacylglycerol. Last, the enzyme diacylglycerol O-acyltransferase synthesizes triacylglycerol from diacylglycerol and a fatty acyl-CoA.

Reactions and transport:
1. NADH + Dihydroxyacetone phosphate + Hydrogen Ion => NAD + Glycerol 3-phosphate; catalyst: Glycerol-3-phosphate dehydrogenase [NAD(+)], cytoplasmic (GPD1)
2. Nervonoyl-CoA + Glycerol 3-phosphate => Coenzyme A + LPA(24:1(15Z)/0:0); catalyst: Glycerol-3-phosphate acyltransferase 1, mitochondrial (GPAM)
3. Arachidonyl-CoA + LPA(24:1(15Z)/0:0) => Coenzyme A + PA(24:1(15Z)/20:4(5Z,8Z,11Z,14Z)); catalyst: 1-acyl-sn-glycerol-3-phosphate acyltransferase alpha (AGPAT1)
4. Water + PA(24:1(15Z)/20:4(5Z,8Z,11Z,14Z)) => Phosphate + DG(24:1(15Z)/20:4(5Z,8Z,11Z,14Z)/0:0); catalyst: Phosphatidate phosphatase LPIN1 (LPIN1)
5. Eicosapentaenoyl-CoA + DG(24:1(15Z)/20:4(5Z,8Z,11Z,14Z)/0:0) => Coenzyme A + TG(24:1(15Z)/20:4(5Z,8Z,11Z,14Z)/20:5(5Z,8Z,11Z,14Z,17Z)); catalyst: Diacylglycerol O-acyltransferase 1 (DGAT1)

Linked pathways:
Glycolysis via Dihydroxyacetone phosphate

Proteins:
Glycerol-3-phosphate acyltransferase 1, mitochondrial (GPAM, Q9HCL2); Glycerol-3-phosphate dehydrogenase [NAD(+)], cytoplasmic (GPD1, P21695); 1-acyl-sn-glycerol-3-phosphate acyltransferase alpha (AGPAT1, Q99943); Diacylglycerol O-acyltransferase 1 (DGAT1, O75907); Phosphatidate phosphatase LPIN1 (LPIN1, Q14693)

Metabolites:
Arachidonyl-CoA; Coenzyme A; DG(24:1(15Z)/20:4(5Z,8Z,11Z,14Z)/0:0); Dihydroxyacetone phosphate; Eicosapentaenoyl-CoA; Glycerol 3-phosphate; Hydrogen Ion; LPA(24:1(15Z)/0:0); NAD; NADH; Nervonoyl-CoA; PA(24:1(15Z)/20:4(5Z,8Z,11Z,14Z)); Phosphate; TG(24:1(15Z)/20:4(5Z,8Z,11Z,14Z)/20:5(5Z,8Z,11Z,14Z,17Z)); Water

References:
PMID 18238778, PMID 21873652, PMID 16214399, PMID 8944226, PMID 24549054, PMID 7772607, PMID 14702039, PMID 17974005